Path2Models BMID000000142227: Streptomycin biosynthesis
Organism: Salmonella enterica subsp. enterica serovar Javiana str. CFSAN001992
7 reactions and 13 genes.
The model assigns no subsystems; reactions are grouped by the KEGG pathway of their KEGG reaction, so a group may be only a fragment of its pathway. Arrows are two-way because the pipeline did not curate directions.

reaction | equation | compartment | EC | gene rule | PMID
dTDP-6-deoxy-L-talose:NADP+ 4-oxidoreductase | H(+) + dTDP-4-dehydro-6-deoxy-L-mannose(2-) + NADPH ⇌ NADP(+) + dTDP-6-deoxy-beta-L-mannose | intracellular | 1.1.1.133, 1.1.1.134 | CFSAN001992_00945 or MetaCyc_GH9O_932_MONOMER | -
dTDP-4-dehydro-6-deoxy-D-glucose 3,5-epimerase | dTDP-4-dehydro-6-deoxy-L-mannose(2-) ⇌ dTDP-4-dehydro-6-deoxy-alpha-D-glucose | intracellular | 5.1.3.13 | CFSAN001992_00955 or MetaCyc_GH9O_934_MONOMER | -
dTDPglucose 4,6-hydro-lyase | H2O + dTDP-4-dehydro-6-deoxy-alpha-D-glucose ⇌ dTDP-alpha-D-glucose | intracellular | 4.2.1.46 | CFSAN001992_00940 or CFSAN001992_14050 or MetaCyc_GH9O_931_MONOMER or MetaCyc_GH9O_4857_MONOMER | -
dTTP:alpha-D-glucose-1-phosphate thymidylyltransferase | H(+) + diphosphate(3-) + dTDP-alpha-D-glucose ⇌ H(+) + dTTP(3-) + alpha-D-glucose 1-phosphate(2-) | intracellular | 2.7.7.24, 2.7.7.33 | CFSAN001992_00950 or MetaCyc_GH9O_4858_MONOMER | -
alpha-D-Glucose 1-phosphate 1,6-phosphomutase | beta-D-glucose 6-phosphate(2-) ⇌ alpha-D-glucose 1-phosphate(2-) | intracellular | 5.4.2.2, 5.4.2.5 | CFSAN001992_07905 | -
1D-myo-inositol-3-phosphate lyase (isomerizing) | beta-D-glucose 6-phosphate(2-) ⇌ 1D-myo-inositol 3-phosphate(2-) | intracellular | 5.5.1.4 | - | -
1D-myo-Inositol 3-phosphate phosphohydrolase | H2O + 1D-myo-inositol 3-phosphate(2-) ⇌ myo-inositol + phosphate | intracellular | 3.1.3.25 | CFSAN001992_20810 or MetaCyc_GH9O_383_MONOMER | -